ArabidopsisCoreModel (emilpaulitz/PCM): import
Organism: Arabidopsis thaliana
8 reactions.
The model file names no subsystems; reactions are grouped by the subsystem or pathway that their identifiers have in BiGG, VMH, KEGG or MetaCyc, so a group may be only a fragment of its pathway.

- 3 ATP [cytosol] + 3 H2O [cytosol] -> 2 H+ [chloroplast] + Orthophosphate [chloroplast] + 3 ADP [cytosol] + 3 Orthophosphate [cytosol]. Import Pi, no gene assigned.
- 2 ATP + 2 H2O -> 2 ADP + 2 H+ + 2 Orthophosphate + Nitrate in the cytosol. Import NO3, no gene assigned.
- 3 ATP + 3 H2O -> 3 ADP + 3 H+ + 3 Orthophosphate + Sulfate in the cytosol. Import SO4, no gene assigned.
Boundary reactions, cytosol, enters the system: CO2; H2O; Ammonia; Hydrogen sulfide.
Boundary reactions, cytosol, leaves the system: O2.